Unassigned in Paenibacillus sp GM2
Subsystem of AGORA2 Paenibacillus sp GM2, a genome-scale metabolic model of Paenibacillus sp GM2, version 2.01. It holds 4 reactions and 5 genes.
Reactions are grouped by the subsystem they have in other AGORA2 strains.

1. Propinol Adenylate:Coa Ligase (AMP-Forming) Ec:6.2.1.17 Ec:6.2.1.1 (r0220)
   Propinol adenylate + CoA <-> AMP + H+ + Propanoyl-CoA  (cytoplasm)
   Genes: BN1360_RS21535

2. ATP:(R)-Glycerate 3-Phosphotransferase Ec:2.7.1.31 (r0339)
   ATP + D-glycerate -> 3-Phospho-D-glycerate + ADP + H+  (cytoplasm)
   Genes: BN1360_RS23035 or BN1360_RS05725 or BN1360_RS02670

3. Isocitrate:NADP+ Oxidoreductase (Decarboxylating) Ec:1.1.1.42 (r0422)
   Isocitrate + NADP+ <-> oxalatosuccinate(3-) + H+ + NADPH  (cytoplasm)
   Genes: BN1360_RS13085

4. Oxalosuccinate:NADP+ Oxidoreductase (Decarboxylating) Ec:1.1.1.42 (r0082)
   oxalatosuccinate(3-) + H+ -> 2-Oxoglutarate + CO2  (cytoplasm)
   Genes: BN1360_RS13085

Genes: BN1360_RS13085, BN1360_RS21535, BN1360_RS23035, BN1360_RS05725, BN1360_RS02670